Pathway: Biosynthesis of cofactors - Nitrospira defluvii (part 1 of 2)
KEGG pathway nde01240
Organism: Nitrospira defluvii (Prokaryotes > Bacteria > Nitrospirota > Nitrospira)
Genes are placed on KEGG's reference pathway by orthology. The organism may not use every step.
Class: Pathway map

Pyrimidine ribonucleotide biosynthesis, UMP => UDP/UTP,CDP/CTP (module M00052, complete in this genome)
1) UMP <=> UDP. ATP + UMP <=> ADP + UDP (R00158, EC 2.7.4.22). Catalysed by uridylate kinase: pyrH (NIDE2759).
2) UDP <=> UTP. ATP + UDP <=> ADP + UTP (R00156, EC 2.7.4.6). Catalysed by nucleoside-diphosphate kinase: ndk (NIDE2730).
3) UTP => CTP. ATP + UTP + Ammonia <=> ADP + Orthophosphate + CTP (R00571, EC 6.3.4.2). Catalysed by CTP synthase: pyrG (NIDE2555). Alternatively: ATP + UTP + L-Glutamine + H2O <=> ADP + Orthophosphate + CTP + L-Glutamate (R00573, EC 6.3.4.2). Catalysed by CTP synthase: pyrG.
4) CTP <=> CDP. ATP + CDP <=> ADP + CTP (R00570, EC 2.7.4.6). Catalysed by nucleoside-diphosphate kinase: ndk.

NAD biosynthesis, aspartate => quinolinate => NAD (module M00115, complete in this genome)
1) L-Aspartate => Iminoaspartate. L-Aspartate + Oxygen <=> Iminoaspartate + Hydrogen peroxide (R00481, EC 1.4.3.16). Catalysed by L-aspartate oxidase: nadB (NIDE3739).
2) Iminoaspartate => Quinolinate. Quinolinate + 2 H2O + Orthophosphate <=> Iminoaspartate + Glycerone phosphate (R04292, EC 2.5.1.72). Catalysed by quinolinate synthase: nadA (NIDE1076).
3) Quinolinate => Nicotinate D-ribonucleotide. Nicotinate D-ribonucleotide + Diphosphate + CO2 <=> Quinolinate + 5-Phospho-alpha-D-ribose 1-diphosphate (R03348, EC 2.4.2.19). Catalysed by nicotinate-nucleotide pyrophosphorylase (carboxylating): nadC (NIDE1732).
4) Nicotinate D-ribonucleotide => Deamino-NAD+. ATP + Nicotinate D-ribonucleotide <=> Diphosphate + Deamino-NAD+ (R03005, EC 2.7.7.18). Catalysed by nicotinate-nucleotide adenylyltransferase: nadD (NIDE1098).
5) Deamino-NAD+ => NAD+. ATP + Deamino-NAD+ + L-Glutamine + H2O <=> AMP + Diphosphate + NAD+ + L-Glutamate (R00257, EC 6.3.5.1). Catalysed by NAD+ synthase (glutamine-hydrolysing): nadE (NIDE1358).

Pantothenate biosynthesis, valine/L-aspartate => pantothenate (module M00119, complete in this genome)
1) L-Valine <=> 3-Methyl-2-oxobutanoic acid. L-Valine + 2-Oxoglutarate <=> 3-Methyl-2-oxobutanoic acid + L-Glutamate (R01214, EC 2.6.1.42). Catalysed by branched-chain amino acid aminotransferase: ilvE (NIDE1103), NIDE3737.
2) 3-Methyl-2-oxobutanoic acid => 2-Dehydropantoate. 5,10-Methylenetetrahydrofolate + 3-Methyl-2-oxobutanoic acid + H2O <=> Tetrahydrofolate + 2-Dehydropantoate (R01226, EC 2.1.2.11). Catalysed by 3-methyl-2-oxobutanoate hydroxymethyltransferase: panB (NIDE0812).
3) 2-Dehydropantoate => (R)-Pantoate. (R)-Pantoate + NADP+ <=> 2-Dehydropantoate + NADPH + H+ (R02472, EC 1.1.1.169). Catalysed by 2-dehydropantoate 2-reductase: NIDE1738.
4) New starting compound: L-Aspartate => beta-Alanine. L-Aspartate <=> beta-Alanine + CO2 (R00489, EC 4.1.1.11). Catalysed by aspartate 1-decarboxylase: panD (NIDE2919).
5) (R)-Pantoate + beta-Alanine => Pantothenate. ATP + (R)-Pantoate + beta-Alanine <=> AMP + Diphosphate + Pantothenate (R02473, EC 6.3.2.1). Catalysed by pantoate--beta-alanine ligase: panC (NIDE0501).

Coenzyme A biosynthesis, pantothenate => CoA (module M00120, complete in this genome)
1) Pantothenate => D-4'-Phosphopantothenate. ATP + Pantothenate <=> ADP + D-4'-Phosphopantothenate (R03018, EC 2.7.1.33). Catalysed by type III pantothenate kinase: coaX (NIDE1730).
2) D-4'-Phosphopantothenate => (R)-4'-Phosphopantothenoyl-L-cysteine. CTP + D-4'-Phosphopantothenate + L-Cysteine <=> CMP + Diphosphate + (R)-4'-Phosphopantothenoyl-L-cysteine (R04231, EC 6.3.2.5). Catalysed by phosphopantothenoylcysteine decarboxylase / phosphopantothenate---cysteine ligase: coaBC (NIDE2464).
3) (R)-4'-Phosphopantothenoyl-L-cysteine => Pantetheine 4'-phosphate. (R)-4'-Phosphopantothenoyl-L-cysteine <=> Pantetheine 4'-phosphate + CO2 (R03269, EC 4.1.1.36). Catalysed by phosphopantothenoylcysteine decarboxylase / phosphopantothenate---cysteine ligase: coaBC.
4) Pantetheine 4'-phosphate => Dephospho-CoA. ATP + Pantetheine 4'-phosphate <=> Diphosphate + Dephospho-CoA (R03035, EC 2.7.7.3). Catalysed by pantetheine-phosphate adenylyltransferase: coaD (NIDE2566).
5) Dephospho-CoA => CoA. ATP + Dephospho-CoA <=> ADP + CoA (R00130, EC 2.7.1.24). Catalysed by dephospho-CoA kinase: coaE (NIDE1128).

Molybdenum cofactor biosynthesis, GTP => molybdenum cofactor (module M00880, complete in this genome)
1) GTP => (8S)-3',8-Cyclo-7,8-dihydroguanosine 5'-triphosphate. GTP + S-Adenosyl-L-methionine + Reduced acceptor <=> (8S)-3',8-Cyclo-7,8-dihydroguanosine 5'-triphosphate + 5'-Deoxyadenosine + L-Methionine + Acceptor (R09394, EC 4.1.99.22). Catalysed by GTP 3',8-cyclase: moaA (NIDE1574).
2) (8S)-3',8-Cyclo-7,8-dihydroguanosine 5'-triphosphate => Precursor Z. (8S)-3',8-Cyclo-7,8-dihydroguanosine 5'-triphosphate + H2O <=> Precursor Z + Diphosphate (R11372, EC 4.6.1.17). Catalysed by cyclic pyranopterin monophosphate synthase: moaC (NIDE1571).
3) Precursor Z => Molybdopterin. Precursor Z + 2 Thiocarboxy-[sulfur-carrier protein] <=> Molybdopterin + 2 Sulfur-carrier protein (R09395, EC 2.8.1.12). Catalysed by molybdopterin synthase catalytic subunit: moaE (NIDE1573).
4) Molybdopterin => Adenylated molybdopterin. ATP + Molybdopterin <=> Diphosphate + Adenylated molybdopterin (R09726, EC 2.7.7.75). Catalysed by molybdopterin adenylyltransferase: moaB (NIDE2773).
5) Adenylated molybdopterin => Molybdoenzyme molybdenum cofactor. Adenylated molybdopterin + Molybdate <=> Molybdoenzyme molybdenum cofactor + AMP + H2O (R09735, EC 2.10.1.1). Catalysed by molybdopterin molybdotransferase: NIDE3156, moeA (NIDE3341).

Thiamine biosynthesis, archaea, AIR (+ NAD+) => TMP/TPP (module M00896, complete in this genome)
1) Glycine + NAD+ => ADP-5-ethyl-4-methylthiazole-2-carboxylate. NAD+ + Glycine + Hydrogen sulfide <=> Nicotinamide + ADP-5-ethyl-4-methylthiazole-2-carboxylate + 3 H2O (R12026, EC 2.4.2.59). Catalysed by sulfide-dependent adenosine diphosphate thiazole synthase: NIDE1062.
2) ADP-5-ethyl-4-methylthiazole-2-carboxylate => 2-(2-Carboxy-4-methylthiazol-5-yl)ethyl phosphate. Reaction R10711. No gene is listed for this step.
3) New starting compound: Aminoimidazole ribotide => 4-Amino-2-methyl-5-(phosphooxymethyl)pyrimidine. Aminoimidazole ribotide + S-Adenosyl-L-methionine <=> 4-Amino-2-methyl-5-(phosphooxymethyl)pyrimidine + 5'-Deoxyadenosine + L-Methionine + Formate + CO (R03472, EC 4.1.99.17). Catalysed by phosphomethylpyrimidine synthase: thiC (NIDE1063).
4) 4-Amino-2-methyl-5-(phosphooxymethyl)pyrimidine => 4-Amino-5-hydroxymethyl-2-methylpyrimidine diphosphate. ATP + 4-Amino-2-methyl-5-(phosphooxymethyl)pyrimidine <=> ADP + 4-Amino-5-hydroxymethyl-2-methylpyrimidine diphosphate (R04509, EC 2.7.4.7). Catalysed by hydroxymethylpyrimidine/phosphomethylpyrimidine kinase: thiD (NIDE1195).
5) 4-Amino-5-hydroxymethyl-2-methylpyrimidine diphosphate + 2-(2-Carboxy-4-methylthiazol-5-yl)ethyl phosphate => Thiamin monophosphate. 4-Amino-5-hydroxymethyl-2-methylpyrimidine diphosphate + 2-(2-Carboxy-4-methylthiazol-5-yl)ethyl phosphate <=> Thiamin monophosphate + Diphosphate + CO2 (R10712, EC 2.5.1.3). Catalysed by thiamine-phosphate pyrophosphorylase: thiE (NIDE2470), thiE2 (NIDE3059).
6) Thiamin monophosphate => Thiamin diphosphate. ATP + Thiamin monophosphate <=> ADP + Thiamin diphosphate (R00617, EC 2.7.4.16). Catalysed by thiamine-monophosphate kinase: thiL (NIDE3047).

Adenine ribonucleotide biosynthesis, IMP => ADP,ATP (module M00049, complete in this genome)
1) IMP => N6-(1,2-Dicarboxyethyl)-AMP. GTP + IMP + L-Aspartate <=> GDP + Orthophosphate + N6-(1,2-Dicarboxyethyl)-AMP (R01135, EC 6.3.4.4). Catalysed by adenylosuccinate synthase: purA (NIDE3548).
2) N6-(1,2-Dicarboxyethyl)-AMP => AMP. N6-(1,2-Dicarboxyethyl)-AMP <=> Fumarate + AMP (R01083, EC 4.3.2.2). Catalysed by adenylosuccinate lyase: purB (NIDE1386).
3) AMP => ADP. ATP + AMP <=> 2 ADP (R00127, EC 2.7.4.3). Catalysed by adenylate kinase: adk (NIDE1332).
4) ADP => ATP. ATP + NDP <=> ADP + Nucleoside triphosphate (R00331, EC 2.7.4.6). Catalysed by nucleoside-diphosphate kinase: ndk.

C1-unit interconversion, prokaryotes (module M00140, complete in this genome)
1) Tetrahydrofolate => 5,10-Methylenetetrahydrofolate. 5,10-Methylenetetrahydrofolate + Glycine + H2O <=> Tetrahydrofolate + L-Serine (R00945, EC 2.1.2.1). Catalysed by glycine hydroxymethyltransferase: glyA (NIDE0168).
2) 5,10-Methylenetetrahydrofolate <=> 5,10-Methenyltetrahydrofolate. 5,10-Methylenetetrahydrofolate + NADP+ <=> 5,10-Methenyltetrahydrofolate + NADPH (R01220, EC 1.5.1.5). Catalysed by methylenetetrahydrofolate dehydrogenase (NADP+) / methenyltetrahydrofolate cyclohydrolase: folD (NIDE0810).
3) 5,10-Methenyltetrahydrofolate <=> 10-Formyltetrahydrofolate. 5,10-Methenyltetrahydrofolate + H2O <=> 10-Formyltetrahydrofolate + H+ (R01655, EC 3.5.4.9). Catalysed by methylenetetrahydrofolate dehydrogenase (NADP+) / methenyltetrahydrofolate cyclohydrolase: folD.
4) 10-Formyltetrahydrofolate => Tetrahydrofolate. Tetrahydrofolate + Formate + ATP <=> ADP + Orthophosphate + 10-Formyltetrahydrofolate (R00943, EC 6.3.4.3). Catalysed by formate--tetrahydrofolate ligase: fhs (NIDE3713).

Lipoic acid biosynthesis, plants and bacteria, octanoyl-ACP => dihydrolipoyl-E2/H (module M00881, complete in this genome)
1) Octanoyl-[acp] => [Lipoyl-carrier protein E2]-N6-octanoyl-L-lysine. Octanoyl-[acp] + Lipoyl-carrier protein E2 <=> [Lipoyl-carrier protein E2]-N6-octanoyl-L-lysine + Acyl-carrier protein (R12427, EC 2.3.1.181). Catalysed by lipoyl(octanoyl) transferase: lipB (NIDE0441).
2) [Lipoyl-carrier protein E2]-N6-octanoyl-L-lysine => Enzyme N6-(dihydrolipoyl)lysine. [Lipoyl-carrier protein E2]-N6-octanoyl-L-lysine + [Fe-S] cluster scaffold protein carrying a [4Fe-4S]2+ cluster + 2 S-Adenosyl-L-methionine + 2 Reduced [2Fe-2S] ferredoxin + 8 H+ <=> Enzyme N6-(dihydrolipoyl)lysine + [Fe-S] cluster scaffold protein + 2 Hydrogen sulfide + 4 Fe2+ + 2 L-Methionine + 2 5'-Deoxyadenosine + 2 Oxidized [2Fe-2S] ferredoxin (R12423, EC 2.8.1.8). Catalysed by lipoyl synthase: lipA (NIDE3950).
3) From the substrate of step 1: Octanoyl-[acp] => [Glycine cleavage system H]-N6-octanoyl-L-lysine. Octanoyl-[acp] + Glycine cleavage system H <=> [Glycine cleavage system H]-N6-octanoyl-L-lysine + Acyl-carrier protein (R12428, EC 2.3.1.181). Catalysed by lipoyl(octanoyl) transferase: lipB.
4) [Glycine cleavage system H]-N6-octanoyl-L-lysine => Dihydrolipoylprotein. [Glycine cleavage system H]-N6-octanoyl-L-lysine + [Fe-S] cluster scaffold protein carrying a [4Fe-4S]2+ cluster + 2 S-Adenosyl-L-methionine + 2 Reduced [2Fe-2S] ferredoxin + 8 H+ <=> Dihydrolipoylprotein + [Fe-S] cluster scaffold protein + 2 Hydrogen sulfide + 4 Fe2+ + 2 L-Methionine + 2 5'-Deoxyadenosine + 2 Oxidized [2Fe-2S] ferredoxin (R12424, EC 2.8.1.8). Catalysed by lipoyl synthase: lipA.

Cobalamin biosynthesis, anaerobic, uroporphyrinogen III => sirohydrochlorin => cobyrinate a,c-diamide (module M00924, partly present)
1) Uroporphyrinogen III => Precorrin 2. 2 S-Adenosyl-L-methionine + Uroporphyrinogen III <=> 2 S-Adenosyl-L-homocysteine + Precorrin 2 (R03194, EC 2.1.1.107). Catalysed by uroporphyrinogen III methyltransferase / synthase: cobA_hemD (NIDE2103), hemD (NIDE2743).
2) Precorrin 2 => Sirohydrochlorin. Precorrin 2 + NAD+ <=> Sirohydrochlorin + NADH + H+ (R03947, EC 1.3.1.76). Catalysed by precorrin-2 dehydrogenase: NIDE2764.
3) Sirohydrochlorin => Cobalt-sirohydrochlorin. Sirohydrochlorin + Cobalt ion <=> Cobalt-sirohydrochlorin + 2 H+ (R05807, EC 4.99.1.3). Catalysed by sirohydrochlorin cobaltochelatase: NIDE0206, cbiX (NIDE2091).
4) Cobalt-sirohydrochlorin => Cobalt-factor III. Cobalt-sirohydrochlorin + S-Adenosyl-L-methionine <=> Cobalt-factor III + S-Adenosyl-L-homocysteine (R05808, EC 2.1.1.151). Catalysed by precorrin-2/cobalt-factor-2 C20-methyltransferase: cobI (NIDE2098).
5) Cobalt-factor III => Cobalt-precorrin 4. S-Adenosyl-L-methionine + Cobalt-factor III + Reduced acceptor <=> S-Adenosyl-L-homocysteine + Cobalt-precorrin 4 + Acceptor (R11580, EC 2.1.1.272). Catalysed by precorrin-3B C17-methyltransferase / cobalt-factor III methyltransferase: cobJ (NIDE2100).
6) Cobalt-precorrin 4 => Cobalt-precorrin 5A. Cobalt-precorrin 4 + S-Adenosyl-L-methionine <=> Cobalt-precorrin 5A + S-Adenosyl-L-homocysteine (R05810, EC 2.1.1.271). Catalysed by precorrin-4/cobalt-precorrin-4 C11-methyltransferase: cobM (NIDE2102).
7) Cobalt-precorrin 5A => Cobalt-precorrin 5B. Cobalt-precorrin 5A + H2O <=> Cobalt-precorrin 5B + Acetaldehyde (R07772, EC 3.7.1.12). Catalysed by cobalt-precorrin 5A hydrolase: cbiG (NIDE2099).
8) Cobalt-precorrin 5B => Cobalt-precorrin 6. Cobalt-precorrin 5B + S-Adenosyl-L-methionine <=> Cobalt-precorrin 6 + S-Adenosyl-L-homocysteine (R07773, EC 2.1.1.195). Catalysed by cobalt-precorrin-5B (C1)-methyltransferase: cbiD (NIDE2095).
9) Cobalt-precorrin 6 => Cobalt-dihydro-precorrin 6. Reaction R05812. No gene is listed for this step.
10) Cobalt-dihydro-precorrin 6 => Cobalt-precorrin 7. Cobalt-dihydro-precorrin 6 + S-Adenosyl-L-methionine <=> Cobalt-precorrin 7 + S-Adenosyl-L-homocysteine + CO2 (R07774, EC 2.1.1.196). Catalysed by precorrin-6B C5,15-methyltransferase / cobalt-precorrin-6B C5,C15-methyltransferase: cobL (NIDE2097).
11) Cobalt-precorrin 7 => Cobalt-precorrin 8. Cobalt-precorrin 7 + S-Adenosyl-L-methionine <=> Cobalt-precorrin 8 + S-Adenosyl-L-homocysteine (R07775, EC 2.1.1.289). Catalysed by precorrin-6B C5,15-methyltransferase / cobalt-precorrin-6B C5,C15-methyltransferase: cobL.
12) Cobalt-precorrin 8 <=> Cobyrinate (R05814, EC 5.4.99.60). Catalysed by precorrin-8X/cobalt-precorrin-8 methylmutase: cobH (NIDE2096).
13) Cobyrinate => Cob(II)yrinate a,c diamide. Cobyrinate + 2 L-Glutamine + 2 ATP + 2 H2O <=> Cob(II)yrinate a,c diamide + 2 L-Glutamate + 2 ADP + 2 Orthophosphate (R05815, EC 6.3.5.11). Catalysed by cobyrinic acid a,c-diamide synthase: cobB (NIDE2105), cbiA (NIDE2670).

Heme biosynthesis, plants and bacteria, glutamate => heme (module M00121, partly present)
1) L-Glutamate => L-Glutamyl-tRNA(Glu). tRNA(Glu) + L-Glutamate + ATP <=> L-Glutamyl-tRNA(Glu) + Diphosphate + AMP (R05578, EC 6.1.1.17). Catalysed by glutamyl-tRNA synthetase: gltX (NIDE4019).
2) L-Glutamyl-tRNA(Glu) => (S)-4-Amino-5-oxopentanoate. L-Glutamyl-tRNA(Glu) + NADPH + H+ <=> (S)-4-Amino-5-oxopentanoate + tRNA(Glu) + NADP+ (R04109, EC 1.2.1.70). Catalysed by glutamyl-tRNA reductase: hemA (NIDE2745).
3) (S)-4-Amino-5-oxopentanoate => 5-Aminolevulinate. 5-Aminolevulinate <=> (S)-4-Amino-5-oxopentanoate (R02272, EC 5.4.3.8). Catalysed by glutamate-1-semialdehyde 2,1-aminomutase: hemL (NIDE4293).
4) 5-Aminolevulinate => Porphobilinogen. 2 5-Aminolevulinate <=> Porphobilinogen + 2 H2O (R00036, EC 4.2.1.24). Catalysed by porphobilinogen synthase: hemB (NIDE2741).
5) Porphobilinogen => Hydroxymethylbilane. 4 Porphobilinogen + H2O <=> Hydroxymethylbilane + 4 Ammonia (R00084, EC 2.5.1.61). Catalysed by hydroxymethylbilane synthase: hemC (NIDE2744).
6) Hydroxymethylbilane => Uroporphyrinogen III. Hydroxymethylbilane <=> Uroporphyrinogen III + H2O (R03165, EC 4.2.1.75). Catalysed by uroporphyrinogen-III synthase: NIDE4176; uroporphyrinogen III methyltransferase / synthase: cobA_hemD, hemD.
7) Uroporphyrinogen III => Coproporphyrinogen III. Uroporphyrinogen III <=> Coproporphyrinogen III + 4 CO2 (R03197, EC 4.1.1.37). Catalysed by uroporphyrinogen decarboxylase: hemE (NIDE1215).
8) Coproporphyrinogen III => Protoporphyrinogen IX. Reaction R03220 or R06895. No gene is listed for this step.
9) Protoporphyrinogen IX => Protoporphyrin. Protoporphyrinogen IX + 3 Oxygen <=> Protoporphyrin + 3 Hydrogen peroxide (R03222, EC 1.3.3.4). Catalysed by protoporphyrinogen/coproporphyrinogen III oxidase: hemY (NIDE1217).
10) Protoporphyrin => Heme. Protoporphyrin + Fe2+ <=> Heme + 2 H+ (R00310, EC 4.98.1.1). Catalysed by protoporphyrin/coproporphyrin ferrochelatase: hemH (NIDE1216).

Cobalamin biosynthesis, cobyrinate a,c-diamide => cobalamin (module M00122, partly present)
1) Cob(II)yrinate a,c diamide => Adenosyl cobyrinate a,c diamide. 2 ATP + 2 Cob(II)yrinate a,c diamide + [Reduced NADPH---hemoprotein reductase] <=> 2 Triphosphate + 2 Adenosyl cobyrinate a,c diamide + [Oxidized NADPH---hemoprotein reductase] (R12184, EC 2.5.1.17). Catalysed by cob(I)alamin adenosyltransferase: cobO (NIDE2666); cob(I)alamin adenosyltransferase: btuR (NIDE2669).
2) Adenosyl cobyrinate a,c diamide => Adenosyl cobyrinate hexaamide. Adenosyl cobyrinate a,c diamide + 4 L-Glutamine + 4 ATP + 4 H2O <=> Adenosyl cobyrinate hexaamide + 4 L-Glutamate + 4 Orthophosphate + 4 ADP (R05225, EC 6.3.5.10). Catalysed by adenosylcobyric acid synthase: cobQ (NIDE2659).
3) Adenosyl cobyrinate hexaamide => Adenosyl cobinamide. ATP + Adenosyl cobyrinate hexaamide + (R)-1-Aminopropan-2-ol <=> ADP + Orthophosphate + Adenosyl cobinamide (R07302, EC 6.3.1.10). Catalysed by adenosylcobinamide-phosphate synthase: cbiB (NIDE2662).
4) Adenosyl cobinamide => Adenosyl cobinamide phosphate. Adenosyl cobinamide + ATP <=> Adenosyl cobinamide phosphate + ADP (R05221, EC 2.7.1.156). Catalysed by adenosylcobinamide kinase / adenosylcobinamide-phosphate guanylyltransferase: cobU (NIDE2665). Alternatively: Adenosyl cobinamide + GTP <=> Adenosyl cobinamide phosphate + GDP (R06558, EC 2.7.1.156). Catalysed by adenosylcobinamide kinase / adenosylcobinamide-phosphate guanylyltransferase: cobU.
Alternative to steps 3-4: Adenosyl cobyrinate hexaamide => Adenosyl cobinamide phosphate. Adenosyl cobyrinate hexaamide + D-1-Aminopropan-2-ol O-phosphate + ATP <=> Adenosyl cobinamide phosphate + ADP + Orthophosphate (R06529, EC 6.3.1.10). Catalysed by adenosylcobinamide-phosphate synthase: cbiB.
5) Adenosyl cobinamide phosphate => Adenosine-GDP-cobinamide. Adenosyl cobinamide phosphate + GTP <=> Adenosine-GDP-cobinamide + Diphosphate (R05222, EC 2.7.7.62). Catalysed by adenosylcobinamide kinase / adenosylcobinamide-phosphate guanylyltransferase: cobU.
6) New starting compound: Dimethylbenzimidazole => N1-(5-Phospho-alpha-D-ribosyl)-5,6-dimethylbenzimidazole. Nicotinate D-ribonucleotide + Dimethylbenzimidazole <=> Nicotinate + N1-(5-Phospho-alpha-D-ribosyl)-5,6-dimethylbenzimidazole + H+ (R04148, EC 2.4.2.21). Catalysed by nicotinate-nucleotide--dimethylbenzimidazole phosphoribosyltransferase: cobT (NIDE2664).
7) N1-(5-Phospho-alpha-D-ribosyl)-5,6-dimethylbenzimidazole => alpha-Ribazole. Reaction R04594. No gene is listed for this step.
8) Adenosine-GDP-cobinamide + alpha-Ribazole => Cobamide coenzyme. Cobamide coenzyme + GMP <=> Adenosine-GDP-cobinamide + alpha-Ribazole (R05223, EC 2.7.8.26). Catalysed by adenosylcobinamide-GDP ribazoletransferase: cobS (NIDE2663).

Riboflavin biosynthesis, plants and bacteria, GTP => riboflavin/FMN/FAD (module M00125, partly present)
1) GTP => 2,5-Diamino-6-(5-phospho-D-ribosylamino)pyrimidin-4(3H)-one. GTP + 4 H2O <=> Formate + 2,5-Diamino-6-(5-phospho-D-ribosylamino)pyrimidin-4(3H)-one + 2 Orthophosphate (R00425, EC 3.5.4.25). Catalysed by 3,4-dihydroxy 2-butanone 4-phosphate synthase / GTP cyclohydrolase II: ribBA (NIDE1383).
2) 2,5-Diamino-6-(5-phospho-D-ribosylamino)pyrimidin-4(3H)-one => 5-Amino-6-(5'-phosphoribosylamino)uracil. 2,5-Diamino-6-(5-phospho-D-ribosylamino)pyrimidin-4(3H)-one + H2O <=> 5-Amino-6-(5'-phosphoribosylamino)uracil + Ammonia (R03459, EC 3.5.4.26). Catalysed by diaminohydroxyphosphoribosylaminopyrimidine deaminase / 5-amino-6-(5-phosphoribosylamino)uracil reductase: ribD (NIDE1635).
3) 5-Amino-6-(5'-phosphoribosylamino)uracil => 5-Amino-6-(5'-phospho-D-ribitylamino)uracil. 5-Amino-6-(5'-phospho-D-ribitylamino)uracil + NADP+ <=> 5-Amino-6-(5'-phosphoribosylamino)uracil + NADPH + H+ (R03458, EC 1.1.1.193). Catalysed by diaminohydroxyphosphoribosylaminopyrimidine deaminase / 5-amino-6-(5-phosphoribosylamino)uracil reductase: ribD.
4) 5-Amino-6-(5'-phospho-D-ribitylamino)uracil => 5-Amino-6-(1-D-ribitylamino)uracil. Reaction R07280. No gene is listed for this step.
5) New starting compound: D-Ribulose 5-phosphate => L-3,4-Dihydroxybutan-2-one 4-phosphate. D-Ribulose 5-phosphate <=> L-3,4-Dihydroxybutan-2-one 4-phosphate + Formate (R07281, EC 4.1.99.12). Catalysed by 3,4-dihydroxy 2-butanone 4-phosphate synthase / GTP cyclohydrolase II: ribBA.
